16bestgem Ectocarpus sp6 SP: pyrimidine deoxyribonucleotides de novo biosynthesis I
Organism: Ectocarpus
8 reactions and 61 genes.

- CDP + a reduced thioredoxin → dCDP + an oxidized thioredoxin + H2O in the cytosol. CDPREDUCT-RXN, encoded by (Ecto_sp6_S_contig58_14373_1) or (Ecto_sp6_S_contig129_2594_1) or (Ecto_sp6_S_contig192_5638_1 and Ecto_sp6_S_contig156_4314_1) or (Ecto_sp6_S_contig1_346_1) or (Ecto_sp6_S_contig18_5259_1) or (Ecto_sp6_S_contig129_2593_1) or (Ecto_sp6_S_contig3_8930_1) or (Ecto_sp6_S_contig1_345_1) or (Ecto_sp6_S_contig40_11766_1) or (Ecto_sp6_S_contig133_3026_1) or (Ecto_sp6_S_contig40_11766_1 and Ecto_sp6_S_contig129_2593_1) or (Ecto_sp6_S_contig6_14703_1) or (Ecto_sp6_S_contig133_3073_1) or (Ecto_sp6_S_contig399_11213_1) or (Ecto_sp6_S_contig133_3026_1 and Ecto_sp6_S_contig399_11213_1 and Ecto_sp6_S_contig1_345_1 and Ecto_sp6_S_contig129_2593_1 and Ecto_sp6_S_contig40_11766_1 and Ecto_sp6_S_contig1_346_1) or (Ecto_sp6_S_contig58_14373_1 and Ecto_sp6_S_contig133_3073_1 and Ecto_sp6_S_contig161_4648_1 and Ecto_sp6_S_contig34_10221_1) or (Ecto_sp6_S_contig161_4648_1 and Ecto_sp6_S_contig34_10221_1).
- ATP + dCDP → ADP + dCTP in the cytosol. nucleoside diphosphate kinase, encoded by (Ecto_sp6_S_contig7_15932_1) or (Ecto_sp6_S_contig28_8435_1) or (Ecto_sp6_S_contig7_16010_1) or (Ecto_sp6_S_contig18_5243_1 and Ecto_sp6_S_contig13_2728_1) or (Ecto_sp6_S_contig21_6665_1) or (Ecto_sp6_S_contig110_1490_1) or (Ecto_sp6_S_contig129_2594_1) or (Ecto_sp6_S_contig38_10980_1) or (Ecto_sp6_S_contig13_2728_1) or (Ecto_sp6_S_contig41_11929_1) or (Ecto_sp6_S_contig1_346_1) or (Ecto_sp6_S_contig129_2593_1) or (Ecto_sp6_S_contig18_5243_1) or (Ecto_sp6_S_contig40_11766_1) or (Ecto_sp6_S_contig16_4586_1) or (Ecto_sp6_S_contig399_11213_1) or (Ecto_sp6_S_contig28_8349_1) or (Ecto_sp6_S_contig13_2698_1) or (Ecto_sp6_S_contig31_9544_1) or (Ecto_sp6_S_contig15_4060_1) or (Ecto_sp6_S_contig110_1490_1 and Ecto_sp6_S_contig16_4586_1) or (Ecto_sp6_S_contig133_3026_1 and Ecto_sp6_S_contig399_11213_1 and Ecto_sp6_S_contig1_345_1 and Ecto_sp6_S_contig129_2593_1 and Ecto_sp6_S_contig40_11766_1 and Ecto_sp6_S_contig1_346_1) or (Ecto_sp6_S_contig1_345_1) or (Ecto_sp6_S_contig28_8435_1 and Ecto_sp6_S_contig7_15932_1) or (Ecto_sp6_S_contig133_3026_1) or (Ecto_sp6_S_contig40_11766_1 and Ecto_sp6_S_contig129_2593_1).
- UDP + a reduced thioredoxin → an oxidized thioredoxin + dUDP + H2O in the cytosol. UDPREDUCT-RXN, encoded by (Ecto_sp6_S_contig133_3026_1 and Ecto_sp6_S_contig399_11213_1 and Ecto_sp6_S_contig1_345_1 and Ecto_sp6_S_contig129_2593_1 and Ecto_sp6_S_contig40_11766_1 and Ecto_sp6_S_contig1_346_1) or (Ecto_sp6_S_contig3_8930_1) or (Ecto_sp6_S_contig6_14703_1) or (Ecto_sp6_S_contig192_5638_1 and Ecto_sp6_S_contig156_4314_1) or (Ecto_sp6_S_contig58_14373_1) or (Ecto_sp6_S_contig1_345_1) or (Ecto_sp6_S_contig129_2594_1) or (Ecto_sp6_S_contig133_3073_1) or (Ecto_sp6_S_contig40_11766_1) or (Ecto_sp6_S_contig18_5259_1) or (Ecto_sp6_S_contig1_346_1) or (Ecto_sp6_S_contig129_2593_1) or (Ecto_sp6_S_contig133_3026_1) or (Ecto_sp6_S_contig40_11766_1 and Ecto_sp6_S_contig129_2593_1) or (Ecto_sp6_S_contig58_14373_1 and Ecto_sp6_S_contig133_3073_1 and Ecto_sp6_S_contig161_4648_1 and Ecto_sp6_S_contig34_10221_1) or (Ecto_sp6_S_contig399_11213_1) or (Ecto_sp6_S_contig161_4648_1 and Ecto_sp6_S_contig34_10221_1).
- ATP + dUDP → ADP + dUTP in the cytosol. nucleoside diphosphate kinase, encoded by (Ecto_sp6_S_contig110_1490_1 and Ecto_sp6_S_contig16_4586_1) or (Ecto_sp6_S_contig28_8435_1) or (Ecto_sp6_S_contig7_16010_1) or (Ecto_sp6_S_contig133_3026_1 and Ecto_sp6_S_contig399_11213_1 and Ecto_sp6_S_contig1_345_1 and Ecto_sp6_S_contig129_2593_1 and Ecto_sp6_S_contig40_11766_1 and Ecto_sp6_S_contig1_346_1) or (Ecto_sp6_S_contig38_10980_1) or (Ecto_sp6_S_contig18_5243_1 and Ecto_sp6_S_contig13_2728_1) or (Ecto_sp6_S_contig7_15932_1) or (Ecto_sp6_S_contig21_6665_1) or (Ecto_sp6_S_contig110_1490_1) or (Ecto_sp6_S_contig129_2594_1) or (Ecto_sp6_S_contig13_2728_1) or (Ecto_sp6_S_contig41_11929_1) or (Ecto_sp6_S_contig1_346_1) or (Ecto_sp6_S_contig129_2593_1) or (Ecto_sp6_S_contig18_5243_1) or (Ecto_sp6_S_contig40_11766_1) or (Ecto_sp6_S_contig16_4586_1) or (Ecto_sp6_S_contig399_11213_1) or (Ecto_sp6_S_contig28_8349_1) or (Ecto_sp6_S_contig13_2698_1) or (Ecto_sp6_S_contig31_9544_1) or (Ecto_sp6_S_contig15_4060_1) or (Ecto_sp6_S_contig1_345_1) or (Ecto_sp6_S_contig28_8435_1 and Ecto_sp6_S_contig7_15932_1) or (Ecto_sp6_S_contig133_3026_1) or (Ecto_sp6_S_contig40_11766_1 and Ecto_sp6_S_contig129_2593_1).
- dUTP + H2O → H+ + dUMP + diphosphate in the cytosol. nucleoside-triphosphate diphosphatase, encoded by (Ecto_sp6_S_contig63_15186_1) or (Ecto_sp6_S_contig104_939_1) or (Ecto_sp6_S_contig45_12499_1) or (Ecto_sp6_S_contig33_9922_1) or (Ecto_sp6_S_contig51_13547_1) or (Ecto_sp6_S_contig36_10563_1) or (Ecto_sp6_S_contig102_838_1) or (Ecto_sp6_S_contig5_13219_1) or (Ecto_sp6_S_contig147_3875_1) or (Ecto_sp6_S_contig10_455_1) or (Ecto_sp6_S_contig8_17022_1) or (Ecto_sp6_S_contig112_1554_1) or (Ecto_sp6_S_contig24_7489_1) or (Ecto_sp6_S_contig45_12498_1) or (Ecto_sp6_S_contig93_18443_1 and Ecto_sp6_S_contig93_18444_1 and Ecto_sp6_S_contig19_5520_1) or (Ecto_sp6_S_contig45_12497_1 and Ecto_sp6_S_contig45_12498_1) or (Ecto_sp6_S_contig50_13439_1) or (Ecto_sp6_S_contig107_1106_1) or (Ecto_sp6_S_contig43_12243_1) or (Ecto_sp6_S_contig32_9701_1) or (Ecto_sp6_S_contig50_13508_1).
- a 5,10-methylenetetrahydrofolate + dUMP → dTMP + a 7,8-dihydrofolate in the cytosol. 5,10-Methylenetetrahydrofolate:dUMP C-methyltransferase, encoded by (Ecto_sp6_S_contig11_1430_1) or (Ecto_sp6_S_contig38_10932_1) or (Ecto_sp6_S_contig12_2193_1) or (Ecto_sp6_S_contig22_6750_1) or (Ecto_sp6_S_contig55_14144_1) or (Ecto_sp6_S_contig66_15474_1).
- ATP + dTMP → ADP + dTDP in the cytosol. ATP:dTMP phosphotransferase, encoded by (Ecto_sp6_S_contig19_5594_1) or (Ecto_sp6_S_contig46_12645_1).
- ATP + dTDP → dTTP + ADP in the cytosol. nucleoside diphosphate kinase, encoded by (Ecto_sp6_S_contig41_11929_1) or (Ecto_sp6_S_contig38_10980_1) or (Ecto_sp6_S_contig13_2698_1) or (Ecto_sp6_S_contig7_16010_1) or (Ecto_sp6_S_contig28_8435_1) or (Ecto_sp6_S_contig1_345_1) or (Ecto_sp6_S_contig18_5243_1) or (Ecto_sp6_S_contig110_1490_1) or (Ecto_sp6_S_contig16_4586_1) or (Ecto_sp6_S_contig40_11766_1) or (Ecto_sp6_S_contig7_15932_1) or (Ecto_sp6_S_contig13_2728_1) or (Ecto_sp6_S_contig28_8349_1) or (Ecto_sp6_S_contig21_6665_1) or (Ecto_sp6_S_contig133_3026_1) or (Ecto_sp6_S_contig129_2593_1) or (Ecto_sp6_S_contig40_11766_1 and Ecto_sp6_S_contig129_2593_1) or (Ecto_sp6_S_contig1_346_1) or (Ecto_sp6_S_contig399_11213_1) or (Ecto_sp6_S_contig18_5243_1 and Ecto_sp6_S_contig13_2728_1) or (Ecto_sp6_S_contig28_8435_1 and Ecto_sp6_S_contig7_15932_1) or (Ecto_sp6_S_contig110_1490_1 and Ecto_sp6_S_contig16_4586_1) or (Ecto_sp6_S_contig133_3026_1 and Ecto_sp6_S_contig399_11213_1 and Ecto_sp6_S_contig1_345_1 and Ecto_sp6_S_contig129_2593_1 and Ecto_sp6_S_contig40_11766_1 and Ecto_sp6_S_contig1_346_1) or (Ecto_sp6_S_contig129_2594_1) or (Ecto_sp6_S_contig31_9544_1) or (Ecto_sp6_S_contig15_4060_1).

Genes: Ecto_sp6_S_contig58_14373_1, Ecto_sp6_S_contig129_2594_1, Ecto_sp6_S_contig192_5638_1, Ecto_sp6_S_contig156_4314_1, Ecto_sp6_S_contig1_346_1, Ecto_sp6_S_contig18_5259_1, Ecto_sp6_S_contig129_2593_1, Ecto_sp6_S_contig3_8930_1, Ecto_sp6_S_contig1_345_1, Ecto_sp6_S_contig40_11766_1, Ecto_sp6_S_contig133_3026_1, Ecto_sp6_S_contig6_14703_1, Ecto_sp6_S_contig133_3073_1, Ecto_sp6_S_contig399_11213_1, Ecto_sp6_S_contig161_4648_1, Ecto_sp6_S_contig34_10221_1, Ecto_sp6_S_contig7_15932_1, Ecto_sp6_S_contig28_8435_1, Ecto_sp6_S_contig7_16010_1, Ecto_sp6_S_contig18_5243_1, Ecto_sp6_S_contig13_2728_1, Ecto_sp6_S_contig21_6665_1, Ecto_sp6_S_contig110_1490_1, Ecto_sp6_S_contig38_10980_1, Ecto_sp6_S_contig41_11929_1, Ecto_sp6_S_contig16_4586_1, Ecto_sp6_S_contig28_8349_1, Ecto_sp6_S_contig13_2698_1, Ecto_sp6_S_contig31_9544_1, Ecto_sp6_S_contig15_4060_1, Ecto_sp6_S_contig19_5594_1, Ecto_sp6_S_contig46_12645_1, Ecto_sp6_S_contig63_15186_1, Ecto_sp6_S_contig104_939_1, Ecto_sp6_S_contig45_12499_1, Ecto_sp6_S_contig33_9922_1, Ecto_sp6_S_contig51_13547_1, Ecto_sp6_S_contig36_10563_1, Ecto_sp6_S_contig102_838_1, Ecto_sp6_S_contig5_13219_1, Ecto_sp6_S_contig147_3875_1, Ecto_sp6_S_contig10_455_1, Ecto_sp6_S_contig8_17022_1, Ecto_sp6_S_contig112_1554_1, Ecto_sp6_S_contig24_7489_1, Ecto_sp6_S_contig45_12498_1, Ecto_sp6_S_contig93_18443_1, Ecto_sp6_S_contig93_18444_1, Ecto_sp6_S_contig19_5520_1, Ecto_sp6_S_contig45_12497_1, Ecto_sp6_S_contig50_13439_1, Ecto_sp6_S_contig107_1106_1, Ecto_sp6_S_contig43_12243_1, Ecto_sp6_S_contig32_9701_1, Ecto_sp6_S_contig50_13508_1, Ecto_sp6_S_contig11_1430_1, Ecto_sp6_S_contig38_10932_1, Ecto_sp6_S_contig12_2193_1, Ecto_sp6_S_contig22_6750_1, Ecto_sp6_S_contig55_14144_1, Ecto_sp6_S_contig66_15474_1